Cardiolipin Biosynthesis CL(18:3(9Z,12Z,15Z)/20:4(5Z,8Z,11Z,14Z)/20:4(5Z,8Z,11Z,14Z)/22:1(13Z)) (SMP0099902, PW100925)

Organism: Drosophila melanogaster
Category: Metabolic

Description
Cardiolipin (CL) is an important component of the inner mitochondrial membrane where it constitutes about 20% of the total lipid composition. It is essential for the optimal function of numerous enzymes that are involved in mitochondrial energy metabolism (Wikipedia). Cardiolipin biosynthesis occurs mainly in the mitochondria, but there also exists an alternative synthesis route for CDP-diacylglycerol that takes place in the endoplasmic reticulum. This second route may supplement this pathway. All membrane-localized enzymes are coloured dark green in the image. First, dihydroxyacetone phosphate (or glycerone phosphate) from glycolysis is used by the cytosolic enzyme glycerol-3-phosphate dehydrogenase [NAD(+)] to synthesize sn-glycerol 3-phosphate. Second, the mitochondrial outer membrane enzyme glycerol-3-phosphate acyltransferase esterifies an acyl-group to the sn-1 position of sn-glycerol 3-phosphate to form 1-acyl-sn-glycerol 3-phosphate (lysophosphatidic acid or LPA). Third, the enzyme 1-acyl-sn-glycerol-3-phosphate acyltransferase converts LPA into phosphatidic acid (PA or 1,2-diacyl-sn-glycerol 3-phosphate) by esterifying an acyl-group to the sn-2 position of the glycerol backbone. PA is then transferred to the inner mitochondrial membrane to continue cardiolipin synthesis. Fourth, magnesium-dependent phosphatidate cytidylyltransferase catalyzes the conversion of PA into CDP-diacylglycerol. Fifth, CDP-diacylglycerol--glycerol-3-phosphate 3-phosphatidyltransferase synthesizes phosphatidylglycerophosphate (PGP). Sixth, phosphatidylglycerophosphatase and protein-tyrosine phosphatase dephosphorylates PGP to form phosphatidylglycerol (PG). Last, cardiolipin synthase catalyzes the synthesis of cardiolipin by transferring a phosphatidyl group from a second CDP-diacylglycerol to PG. It requires a divalent metal cation cofactor.

Proteins
Phosphatidate cytidylyltransferase (CdsA-RA, B6IDT4); BcDNA.GH07066 (mino, Q9Y137); 1-acyl-sn-glycerol-3-phosphate acyltransferase (Agpat1, Q9VYJ4); Glycerol-3-phosphate dehydrogenase [NAD(+)], cytoplasmic (Gpdh, Q9VML0); CDP-diacylglycerol--glycerol-3-phosphate 3-phosphatidyltransferase (PL D, Q9VE36); Phosphatidylglycerophosphatase and protein-tyrosine phosphatase 1 (PTPMT1, Q9VCI6); Probable cardiolipin synthase (CMP-forming) (CLS, Q9VBN4)

Metabolites
Arachidonyl-CoA; CDP-DG(18:3(9Z,12Z,15Z)/20:4(5Z,8Z,11Z,14Z)); CDP-DG(20:4(5Z,8Z,11Z,14Z)/22:1(13Z)); CL(18:3(9Z,12Z,15Z)/20:4(5Z,8Z,11Z,14Z)/20:4(5Z,8Z,11Z,14Z)/22:1(13Z)); Coenzyme A; Cytidine monophosphate; Cytidine triphosphate; Dihydroxyacetone phosphate; Glycerol 3-phosphate; Hydrogen Ion; LPA(18:3(9Z,12Z,15Z)/0:0); NAD; NADH; PA(18:3(9Z,12Z,15Z)/20:4(5Z,8Z,11Z,14Z)); PG(18:3(9Z,12Z,15Z)/20:4(5Z,8Z,11Z,14Z)); PGP(18:3(9Z,12Z,15Z)/20:4(5Z,8Z,11Z,14Z)); Phosphate; Pyrophosphate; Water; alpha-Linolenoyl-CoA

Reactions and transport
1. NADH + Dihydroxyacetone phosphate + Hydrogen Ion => NAD + Glycerol 3-phosphate; enzyme: Glycerol-3-phosphate dehydrogenase [NAD(+)], cytoplasmic (Gpdh)
2. alpha-Linolenoyl-CoA + Glycerol 3-phosphate => Coenzyme A + LPA(18:3(9Z,12Z,15Z)/0:0); enzyme: BcDNA.GH07066 (mino)
3. Arachidonyl-CoA + LPA(18:3(9Z,12Z,15Z)/0:0) => Coenzyme A + PA(18:3(9Z,12Z,15Z)/20:4(5Z,8Z,11Z,14Z)); enzyme: 1-acyl-sn-glycerol-3-phosphate acyltransferase (Agpat1)
4. Transport: PA(18:3(9Z,12Z,15Z)/20:4(5Z,8Z,11Z,14Z)) [Mitochondrial Outer Membrane] => PA(18:3(9Z,12Z,15Z)/20:4(5Z,8Z,11Z,14Z)) [Mitochondrial Inner Membrane]
5. Cytidine triphosphate + PA(18:3(9Z,12Z,15Z)/20:4(5Z,8Z,11Z,14Z)) => CDP-DG(18:3(9Z,12Z,15Z)/20:4(5Z,8Z,11Z,14Z)) + Pyrophosphate; enzyme: Phosphatidate cytidylyltransferase (CdsA-RA); EC 2.7.7.41
6. CDP-DG(18:3(9Z,12Z,15Z)/20:4(5Z,8Z,11Z,14Z)) + Glycerol 3-phosphate => Cytidine monophosphate + PGP(18:3(9Z,12Z,15Z)/20:4(5Z,8Z,11Z,14Z)); enzyme: CDP-diacylglycerol--glycerol-3-phosphate 3-phosphatidyltransferase (PL D); EC 2.7.8.5
7. PGP(18:3(9Z,12Z,15Z)/20:4(5Z,8Z,11Z,14Z)) + Water => PG(18:3(9Z,12Z,15Z)/20:4(5Z,8Z,11Z,14Z)) + Phosphate; enzyme: Phosphatidylglycerophosphatase and protein-tyrosine phosphatase 1 (PTPMT1)
8. CDP-DG(20:4(5Z,8Z,11Z,14Z)/22:1(13Z)) + PG(18:3(9Z,12Z,15Z)/20:4(5Z,8Z,11Z,14Z)) => Cytidine monophosphate + CL(18:3(9Z,12Z,15Z)/20:4(5Z,8Z,11Z,14Z)/20:4(5Z,8Z,11Z,14Z)/22:1(13Z)); enzyme: Probable cardiolipin synthase (CMP-forming) (CLS)

Linked pathways
Glycolysis via Dihydroxyacetone phosphate